Nucleotides and nucleic acids in an organism or community that the file does not name
Subsystem of SRR9275238.asm1 (Gibbons-Lab/2021_microbiome_course_data), a genome-scale metabolic model of an organism or community that the file does not name. It holds 8 reactions and 3 genes.
The model file names no subsystems; reactions are grouped by the subsystem or pathway that their identifiers have in BiGG, VMH, KEGG or MetaCyc, so a group may be only a fragment of its pathway.

1. NAD kinase  GTP (NADK1), EC 2.7.1.23
   GTP + NAD+ → GDP + H+ + NADP+  (cytosol)
   Genes: k141_12_45

2. NAD kinase  dATP (NADK2), EC 2.7.1.23
   DATP + NAD+ → DADP + H+ + NADP+  (cytosol)
   Genes: k141_12_45

3. NAD kinase  dGTP (NADK3), EC 2.7.1.23
   DGTP + NAD+ → DGDP + H+ + NADP+  (cytosol)
   Genes: k141_12_45

4. NAD kinase  dCTP (NADK4), EC 2.7.1.23
   DCTP + NAD+ → DCDP + H+ + NADP+  (cytosol)
   Genes: k141_12_45

5. NAD kinase  dTTP (NADK5), EC 2.7.1.23
   DTTP + NAD+ → DTDP + H+ + NADP+  (cytosol)
   Genes: k141_12_45

6. Phosphoribosylformylglycinamidine synthase (PRFGS_1), EC 6.3.5.3
   ATP + N2-Formyl-N1-(5-phospho-D-ribosyl)glycinamide + L-Glutamine + H2O → ADP + 2-(Formamido)-N1-(5-phospho-D-ribosyl)acetamidine + L-Glutamate + 2 H+ + Phosphate  (cytosol)
   Genes: k141_8_23

7. Phosphoribosylaminoimidazole synthetase (PRAIS_1), EC 6.3.3.1
   ATP + 2-(Formamido)-N1-(5-phospho-D-ribosyl)acetamidine → ADP + 5-amino-1-(5-phospho-D-ribosyl)imidazole + H+ + Phosphate  (cytosol)
   Genes: k141_8_39

8. Uricase (URIC), EC 1.7.3.3
   2 H2O + O2 + Urate → Allantoin + CO2 + Hydrogen peroxide  (cytosol)